Fatty acid biosynthesis in Alteromonas macleodii
Subsystem of GEM-MIT1002_Prokka_SEED_model (C-CoMP-STC/GEM-mit1002), a genome-scale metabolic model of Alteromonas macleodii. It holds 31 reactions and 13 genes.
The model file names no subsystems; reactions are grouped by the subsystem or pathway that their identifiers have in BiGG, VMH, KEGG or MetaCyc, so a group may be only a fragment of its pathway.

1. (3R)-3-Hydroxybutanoyl-[acyl-carrier-protein] hydro-lyase, EC 2.3.1.85, 2.3.1.86, 4.2.1.58
   (R)-3-Hydroxyoctanoyl-[acyl-carrier protein] <-> H2O + (2E)-Octenoyl-[acp]  (cytosol_0)
   Genes: MIT1002_01014 or MIT1002_02041

2. Octanoyl acyl carrier protein malonyl CoA C acyltransferasedecarboxylating oxoacyl and enoyl reducing, EC 1.3.1.9, 2.3.1.86
   NADH + H+ + (2E)-Octenoyl-[acp] -> NAD + Octanoyl-ACP  (cytosol_0)
   Genes: MIT1002_03489

3. Octanoyl acyl carrier protein malonyl acyl carrier protein C acyltransferase decarboxylating, EC 2.3.1.179, 2.3.1.180, 2.3.1.41
   Octanoyl-ACP + Malonyl-acyl-carrierprotein- -> CO2 + 3-oxodecanoyl-acp + ACP  (cytosol_0)
   Genes: MIT1002_01735 or MIT1002_02538 or MIT1002_01731

4. (3R)-3-Hydroxydecanoyl-[acyl-carrier-protein]:NADP+ oxidoreductase, EC 1.1.1.100, 2.3.1.85, 2.3.1.86
   NADP + (R)-3-Hydroxydecanoyl-[acyl-carrier protein] <-> NADPH + H+ + 3-oxodecanoyl-acp  (cytosol_0)
   Genes: MIT1002_02505 or MIT1002_01733 or MIT1002_01601

5. Malonyl CoA acyl carrier protein S malonyltransferase, EC 2.3.1.39, 2.3.1.85, 2.3.1.86
   H+ + Malonyl-CoA + ACP <-> CoA + Malonyl-acyl-carrierprotein-  (cytosol_0)
   Genes: MIT1002_01732

6. butyryl acyl carrier protein malonyl acyl carrier protein C acyltransferase decarboxylating, EC 2.3.1.179, 2.3.1.180, 2.3.1.41
   Butyryl-ACP + Malonyl-acyl-carrierprotein- -> CO2 + 3-Oxohexanoyl-[acp] + ACP  (cytosol_0)
   Genes: MIT1002_01731 or MIT1002_02538 or MIT1002_01735

7. (3R)-3-Hydroxyhexanoyl-[acyl-carrier-protein]:NADP+ oxidoreductase, EC 1.1.1.100, 2.3.1.85, 2.3.1.86
   NADP + D-3-Hydroxyhexanoyl-[acp] <-> NADPH + 3-Oxohexanoyl-[acp]  (cytosol_0)
   Genes: MIT1002_02505 or MIT1002_01733 or MIT1002_01601

8. acetyl-CoA:[acyl-carrier-protein] S-acetyltransferase, EC 2.3.1.179, 2.3.1.180, 2.3.1.38
   Acetyl-CoA + ACP <-> CoA + Acetyl-ACP  (cytosol_0)
   Genes: MIT1002_01735 or MIT1002_01731

9. Acyl acyl carrier protein malonyl acyl carrier protein C acyltransferase decarboxylating, EC 2.3.1.179, 2.3.1.180, 2.3.1.41
   Malonyl-acyl-carrierprotein- + Acetyl-ACP -> CO2 + Acetoacetyl-ACP + ACP  (cytosol_0)
   Genes: MIT1002_01731 or MIT1002_02538 or MIT1002_01735

10. (3R)-3-Hydroxybutanoyl-[acyl-carrier protein]:NADP+ oxidoreductase, EC 1.1.1.100, 2.3.1.85, 2.3.1.86
   NADP + (R)-3-Hydroxybutanoyl-[acyl-carrier protein] <-> NADPH + Acetoacetyl-ACP  (cytosol_0)
   Genes: MIT1002_01601 or MIT1002_02505 or MIT1002_01733

11. hexanoyl acyl carrier protein malonyl acyl carrier protein C acyltransferase decarboxylating, EC 2.3.1.179, 2.3.1.180, 2.3.1.41
   H+ + Hexanoyl-ACP + Malonyl-acyl-carrierprotein- -> CO2 + 3-oxooctanoyl-acp + ACP  (cytosol_0)
   Genes: MIT1002_01735 or MIT1002_02538 or MIT1002_01731

12. (3R)-3-Hydroxyoctanoyl-[acyl-carrier-protein]:NADP+ oxidoreductase, EC 1.1.1.100, 2.3.1.85, 2.3.1.86
   NADP + (R)-3-Hydroxyoctanoyl-[acyl-carrier protein] <-> NADPH + H+ + 3-oxooctanoyl-acp  (cytosol_0)
   Genes: MIT1002_01601 or MIT1002_02505 or MIT1002_01733

13. FabH, EC 2.3.1.180
   Acetyl-CoA + Malonyl-acyl-carrierprotein- -> CoA + CO2 + Acetoacetyl-ACP  (cytosol_0)
   Genes: MIT1002_01731

14. Decanoyl acyl carrier protein malonyl acyl carrier protein C acyltransferase decarboxylating, EC 2.3.1.179, 2.3.1.180, 2.3.1.41
   Decanoyl-ACP + Malonyl-acyl-carrierprotein- -> CO2 + 3-oxododecanoyl-acp + ACP  (cytosol_0)
   Genes: MIT1002_01731 or MIT1002_01735 or MIT1002_02538

15. (3R)-3-Hydroxydodecanoyl-[acyl-carrier-protein]:NADP+ oxidoreductase, EC 1.1.1.100, 2.3.1.85, 2.3.1.86
   NADP + D-3-Hydroxydodecanoyl-[acp] <-> NADPH + 3-oxododecanoyl-acp  (cytosol_0)
   Genes: MIT1002_01601 or MIT1002_02505 or MIT1002_01733

16. dodecanoyl acyl carrier protein malonyl acyl carrier protein C acyltransferase decarboxylating, EC 2.3.1.179, 2.3.1.180, 2.3.1.41
   Dodecanoyl-ACP + Malonyl-acyl-carrierprotein- -> CO2 + 3-oxotetradecanoyl-acp + ACP  (cytosol_0)
   Genes: MIT1002_01731 or MIT1002_02538 or MIT1002_01735

17. 3R 3 Hydroxytetradecanoyl acyl carrier protein NADP plus oxidoreductase, EC 1.1.1.100, 2.3.1.85, 2.3.1.86
   NADP + HMA <-> NADPH + 3-oxotetradecanoyl-acp  (cytosol_0)
   Genes: MIT1002_02505 or MIT1002_01733 or MIT1002_01601

18. Tetradecanoyl acyl carrier protein malonyl acyl carrier protein C acyltransferase decarboxylating, EC 2.3.1.179, 2.3.1.180, 2.3.1.41
   Myristoyl-ACP + Malonyl-acyl-carrierprotein- -> CO2 + 3-oxohexadecanoyl-acp + ACP  (cytosol_0)
   Genes: MIT1002_01731 or MIT1002_01735 or MIT1002_02538

19. (3R)-3-Hydroxypalmitoyl-[acyl-carrier-protein]:NADP+ oxidoreductase, EC 1.1.1.100, 2.3.1.85, 2.3.1.86
   NADP + R-3-hydroxypalmitoyl-acyl-carrierprotein- <-> NADPH + 3-oxohexadecanoyl-acp  (cytosol_0)
   Genes: MIT1002_02505 or MIT1002_01733 or MIT1002_01601

20. 3oxoacyl-acp reductase (c18:0), EC 1.1.1.100
   NADPH + H+ + 3-Oxostearoyl-[acp] <-> NADP + 3-Hydroxystearoyl-[acp]  (cytosol_0)
   Genes: MIT1002_01733 or MIT1002_02505 or MIT1002_01601

21. (3R)-3-Hydroxypalmitoyl-[acyl-carrier-protein] hydro-lyase, EC 2.3.1.85, 2.3.1.86, 4.2.1.59
   HMA <-> H2O + (2E)-Tetradecenoyl-[acp]  (cytosol_0)
   Genes: MIT1002_02041 or MIT1002_01014

22. Tetradecanoyl acyl carrier protein malonyl CoA C acyltransferasedecarboxylating oxoacyl and enoyl reducing, EC 1.3.1.9, 2.3.1.86
   NADH + 2 H+ + (2E)-Tetradecenoyl-[acp] -> NAD + Myristoyl-ACP  (cytosol_0)
   Genes: MIT1002_03489

23. Decanoyl acyl carrier protein malonyl CoA C acyltransferasedecarboxylating oxoacyl and enoyl reducing, EC 1.3.1.9, 2.3.1.86
   NADH + 2 H+ + (2E)-Decenoyl-[acp] -> NAD + Decanoyl-ACP  (cytosol_0)
   Genes: MIT1002_03489

24. Butyryl acyl carrier protein malonyl CoA C acyltransferasedecarboxylating oxoacyl and enoyl reducing, EC 1.3.1.9, 2.3.1.86
   NADH + 2 H+ + But-2-enoyl-[acyl-carrier protein] -> NAD + Butyryl-ACP  (cytosol_0)
   Genes: MIT1002_03489

25. rxn07579, EC 1.3.1.-, 1.3.1.9
   NADH + H+ + (2E)-Octadecenoyl-[acp] <-> NAD + Stearoyl-[acyl-carrier protein]  (cytosol_0)
   Genes: MIT1002_03489

26. (3R)-3-Hydroxybutanoyl-[acyl-carrier-protein] hydro-lyase, EC 2.3.1.85, 2.3.1.86, 4.2.1.58
   D-3-Hydroxyhexanoyl-[acp] <-> H2O + (2E)-Hexenoyl-[acp]  (cytosol_0)
   Genes: MIT1002_01014 or MIT1002_02041

27. Hexanoyl acyl carrier protein malonyl CoA C acyltransferasedecarboxylating oxoacyl and enoyl reducing, EC 1.3.1.9, 2.3.1.86
   NADH + H+ + (2E)-Hexenoyl-[acp] -> NAD + Hexanoyl-ACP  (cytosol_0)
   Genes: MIT1002_03489

28. Palmitate:CoA ligase (AMP-forming), EC 6.2.1.3
   ATP + CoA + Palmitate -> PPi + AMP + H+ + Palmitoyl-CoA  (cytosol_0)
   Genes: MIT1002_02363 or MIT1002_02588 or MIT1002_00765

29. (3R)-3-Hydroxybutanoyl-[acyl-carrier-protein] hydro-lyase, EC 2.3.1.85, 2.3.1.86, 4.2.1.58
   D-3-Hydroxydodecanoyl-[acp] <-> H2O + (2E)-Dodecenoyl-[acp]  (cytosol_0)
   Genes: MIT1002_02041 or MIT1002_01014

30. Dodecanoyl acyl carrier protein malonyl CoA C acyltransferasedecarboxylating oxoacyl and enoyl reducing, EC 1.3.1.9, 2.3.1.86
   NADH + 2 H+ + (2E)-Dodecenoyl-[acp] -> NAD + Dodecanoyl-ACP  (cytosol_0)
   Genes: MIT1002_03489

31. Hexadecanoyl acyl carrier protein malonyl CoA C acyltransferasedecarboxylating oxoacyl and enoyl reducing, EC 1.3.1.9, 2.3.1.86
   NADH + H+ + (2E)-Hexadecenoyl-[acp] -> NAD + hexadecanoyl-acp  (cytosol_0)
   Genes: MIT1002_03489

Genes: MIT1002_01014, MIT1002_02041, MIT1002_01731, MIT1002_02538, MIT1002_01735, MIT1002_01733, MIT1002_02505, MIT1002_01601, MIT1002_03489, MIT1002_01732, MIT1002_02363, MIT1002_02588, MIT1002_00765